Gut microbiome atlas model msp_0329: Starch and sucrose metabolism
Organism: Clostridium butyricum (metagenomic species pangenome msp_0329)
24 reactions.
The model file names no subsystems; reactions are grouped by the subsystem or pathway that their identifiers have in BiGG, VMH, KEGG or MetaCyc, so a group may be only a fragment of its pathway.

1. beta-D-Glucoside glucohydrolase (rxn00020), EC 3.2.1.21
   H2O + CELB => 2 beta-D-Glucose  (cytosol)

2. 1,4-beta-D-Glucan glucohydrolase (rxn00222), EC 3.2.1.74, 3.2.1.21
   H2O + CELB => 2 D-Glucose  (cytosol)

3. Cellobiose:orthophosphate alpha-D-glucosyltransferase (rxn00698), EC 2.4.1.20
   Phosphate + H+ + CELB <=> D-Glucose + Glucose-1-phosphate  (cytosol)

4. Amylomaltase (maltotriose) (rxn08126), EC 2.4.1.25
   Maltose + Amylotriose <=> D-Glucose + Maltotetraose  (cytosol)

5. Amylomaltase (maltotetraose) (rxn08127), EC 2.4.1.25
   Maltose + Maltotetraose <=> D-Glucose + Maltopentaose  (cytosol)

6. Amylomaltase (maltopentaose) (rxn08128), EC 2.4.1.25
   Maltose + Maltopentaose <=> D-Glucose + Maltohexaose  (cytosol)

7. Sucrose:orthophosphate alpha-D-glucosyltransferase (rxn00577), EC 2.4.1.7
   Phosphate + H+ + Sucrose <=> D-Fructose + Glucose-1-phosphate  (cytosol)

8. ATP:alpha-D-glucose-1-phosphate adenyltransferase (rxn00695), EC 2.7.7.27
   ATP + Glucose-1-phosphate <=> PPi + ADPglucose  (cytosol)

9. CTP:D-glucose-1-phosphate cytidylyltransferase (rxn00702), EC 2.7.7.33
   CTP + Glucose-1-phosphate <=> PPi + CDP-glucose  (cytosol)

10. 1,4-alpha-D-Glucan:orthophosphate alpha-D-glucosyltransferase (rxn06096), EC 2.4.1.1
   Phosphate + H+ + Starch <=> Glucose-1-phosphate + Amylose  (cytosol)

11. UDPglucuronate 4-epimerase (rxn01008), EC 5.1.3.6
   UDPglucuronate <=> UDPgalacturonate  (cytosol)

12. beta-D-Glucose 1-phosphate 1,6-phosphomutase (rxn01967), EC 5.4.2.6
   beta-D-Glucose 1-phosphate <=> beta-D-Glucose 6-phosphate  (cytosol)

13. Protein-N(pai)-phosphohistidine:sugar N(pai)-phosphotransferase (rxn05899), EC 2.7.1.69
   H+ + Sucrose + Protein N-pros-phosphohistidine => 6-Phosphosucrose + Protein histidine  (cytosol)

14. Sucrose 6-phosphate fructohydrolase (rxn02760), EC 3.2.1.26
   H2O + 6-Phosphosucrose => D-glucose-6-phosphate + D-Fructose  (cytosol)

15. Dextrin 6-alpha-D-glucanohydrolase (rxn06094), EC 3.2.1.33
   H2O + Starch => D-Glucose + Amylose  (cytosol)

16. Cyclomaltodextrin dextrin-hydrolase (decyclizing) (rxn06316), EC 3.2.1.54
   H2O + Cyclomaltodextrin => Maltodextrin  (cytosol)

17. D-Glucoside glucohydrolase (rxn06403), EC 3.2.1.21
   H2O + D-Glucoside => D-Glucose + ROH  (cytosol)

18. 1,4-alpha-D-Glucan maltohydrolase (rxn06097), EC 3.2.1.2
   Starch => 4 D-Glucose + Maltose  (cytosol)

19. alpha-D-Glucoside glucohydrolase (rxn00022), EC 3.2.1.20
   H2O + Maltose => 2 D-Glucose  (cytosol)

20. Maltose alpha-D-glucosylmutase (rxn01134), EC 5.4.99.16
   Maltose <=> TRHL  (cytosol)

21. rxn11965, EC 2.7.1.69
   H+ + TRHL + Protein N-pros-phosphohistidine => Trehalose 6-phosphate + Protein histidine  (cytosol)

22. alpha,alpha-Trehalose-6-phosphate phosphoglucohydrolase (rxn00606), EC 3.2.1.122, 3.2.1.93
   H2O + Trehalose 6-phosphate => D-Glucose + D-glucose-6-phosphate  (cytosol)

23. Protein-N(pai)-phosphohistidine:sugar N(pai)-phosphotransferase (rxn06592), EC 2.7.1.69
   H+ + Maltose + Protein N-pros-phosphohistidine => maltose-6-phosphate + Protein histidine  (cytosol)

24. Maltose-6'-phosphate 6-phosphoglucohydrolase (rxn00607), EC 3.2.1.122
   H2O + maltose-6-phosphate => D-Glucose + D-glucose-6-phosphate  (cytosol)